Pathway: Metabolic pathways - Malassezia vespertilionis (part 4 of 4)
KEGG pathway mves01100
Organism: Malassezia vespertilionis (Eukaryotes > Fungi > Basidiomycetes > Malasseziomycetes)
Projected from a reference pathway through KEGG orthologs, so not all of it need apply to this organism.
Only part of this genome's gene assignments is listed here.

Further reactions:
  alpha,alpha-Trehalose <=> D-Glucose. alpha,alpha-Trehalose + H2O <=> 2 D-Glucose (R00010, EC 3.2.1.28). Catalysed by alpha,alpha-trehalase: NTH1 (80899635).
  UDP-glucose <=> alpha,alpha'-Trehalose 6-phosphate. UDP-glucose + alpha-D-Glucose 6-phosphate <=> UDP + alpha,alpha'-Trehalose 6-phosphate (R02737, EC 2.4.1.15). Catalysed by trehalose 6-phosphate synthase/phosphatase: MVES1_003245 (80902756).
  alpha,alpha'-Trehalose 6-phosphate <=> alpha,alpha-Trehalose. alpha,alpha'-Trehalose 6-phosphate + H2O <=> alpha,alpha-Trehalose + Orthophosphate (R02778, EC 3.1.3.12). Catalysed by trehalose 6-phosphate synthase/phosphatase: MVES1_003245.
  1,3-beta-D-Glucan <=> D-Glucose. 1,3-beta-D-Glucan + H2O <=> D-Glucose + 1,3-beta-D-Glucan (R00308, EC 3.2.1.58). Catalysed by glucan 1,3-beta-glucosidase: MVES1_000180 (80899687), MVES1_000860 (80900367), MVES1_002022 (80901529).
  O-Succinyl-L-homoserine <=> 2-Oxobutanoate. O-Succinyl-L-homoserine + H2O <=> 2-Oxobutanoate + Succinate + Ammonia (R00999, EC 2.5.1.48). Catalysed by cystathionine gamma-synthase: MVES1_002417.
  O-Succinyl-L-homoserine <=> L-Homocysteine. O-Succinyl-L-homoserine + Hydrogen sulfide <=> L-Homocysteine + Succinate (R01288, EC 2.5.1.48). Catalysed by cystathionine gamma-synthase: MVES1_002417.
  Nicotinate D-ribonucleotide <=> Nicotinate. Nicotinate D-ribonucleotide + Diphosphate + ADP + Orthophosphate <=> Nicotinate + 5-Phospho-alpha-D-ribose 1-diphosphate + ATP + H2O + H+ (R01724, EC 6.3.4.21). Catalysed by nicotinate phosphoribosyltransferase: NPT1 (80899690).
  Nicotinate D-ribonucleotide <=> Deamino-NAD+. Deamino-NAD+ + H2O <=> AMP + Nicotinate D-ribonucleotide (R03004, EC 3.6.1.22). Catalysed by NAD+ diphosphatase: NPY1 (80903313).
  Nicotinate D-ribonucleotide <=> Nicotinate D-ribonucleoside. Nicotinate D-ribonucleotide + H2O <=> Nicotinate D-ribonucleoside + Orthophosphate (R03346, EC 3.1.3.5). Catalysed by 5'-nucleotidase: MVES1_003744.
  NAD+ <=> NADP+. ATP + NAD+ <=> ADP + NADP+ (R00104, EC 2.7.1.23). Catalysed by NAD+ kinase: MVES1_003100 (80902607).
  NAD+ <=> Nicotinamide. NAD+ + Histone N6-acetyl-L-lysine + H2O <=> Nicotinamide + Histone-L-lysine + O-Acetyl-ADP-ribose + H+ (R10633, EC 2.3.1.286). Catalysed by NAD-dependent protein deacetylase SIR2: SIR2 (80900641).
  NAD+ <=> Nicotinamide. NAD+ + Protein N6-acetyl-L-lysine + H2O <=> Nicotinamide + Protein lysine + O-Acetyl-ADP-ribose + H+ (R10634, EC 2.3.1.286). Catalysed by NAD-dependent protein deacetylase SIR2: SIR2.
  dGDP <=> dGTP. dGTP + Pyruvate <=> dGDP + Phosphoenolpyruvate (R01858, EC 2.7.1.40). Catalysed by pyruvate kinase: PYK1.
  dCDP <=> dCMP. ATP + dCMP <=> ADP + dCDP (R01665, EC 2.7.4.14). Catalysed by UMP-CMP kinase: URA6.
  Oxalate <=> Oxalyl-CoA. ATP + Oxalate + CoA <=> AMP + Diphosphate + Oxalyl-CoA (R01558, EC 6.2.1.8). Catalysed by oxalate---CoA ligase: MVES1_000417 (80899924).
  D-Arginine <=> 5-Guanidino-2-oxopentanoate. D-Arginine + H2O + Oxygen <=> 5-Guanidino-2-oxopentanoate + Ammonia + Hydrogen peroxide (R02923, EC 1.4.3.3). Catalysed by D-amino-acid oxidase: MVES1_002401.
  Pyridoxamine phosphate <=> Pyridoxamine. Pyridoxamine + Orthophosphate <=> Pyridoxamine phosphate + H2O (R02494, EC 3.1.3.74). Catalysed by pyridoxal phosphate phosphatase PHOSPHO2: MVES1_002559.
  O-Phospho-L-serine <=> L-Cysteine. O-Phospho-L-serine + Hydrogen sulfide <=> L-Cysteine + Orthophosphate (R07274, EC 2.5.1.47). Catalysed by cysteine synthase: MVES1_002685.
  4-Amino-5-aminomethyl-2-methylpyrimidine <=> 4-Amino-5-hydroxymethyl-2-methylpyrimidine. 4-Amino-5-aminomethyl-2-methylpyrimidine + H2O <=> 4-Amino-5-hydroxymethyl-2-methylpyrimidine + Ammonia (R09993, EC 3.5.99.-). Catalysed by thiamine phosphate phosphatase / amino-HMP aminohydrolase: MVES1_002998.
  Estrone <=> Estradiol-17beta. Estradiol-17beta + NAD+ <=> Estrone + NADH + H+ (R02352, EC 1.1.1.62). Catalysed by 17beta-estradiol 17-dehydrogenase / very-long-chain 3-oxoacyl-CoA reductase: MVES1_000508 (80900015).
  Estriol <=> 16alpha-Hydroxyestrone. Estriol + NAD+ <=> 16alpha-Hydroxyestrone + NADH + H+ (R04681, EC 1.1.1.62). Catalysed by 17beta-estradiol 17-dehydrogenase / very-long-chain 3-oxoacyl-CoA reductase: MVES1_000508.
  Estriol <=> 16alpha-Hydroxyestrone. Estriol + NADP+ <=> 16alpha-Hydroxyestrone + NADPH + H+ (R04682, EC 1.1.1.62). Catalysed by 17beta-estradiol 17-dehydrogenase / very-long-chain 3-oxoacyl-CoA reductase: MVES1_000508.
  Estrone <=> Estradiol-17beta. Estradiol-17beta + NADP+ <=> Estrone + NADPH + H+ (R02353, EC 1.1.1.62). Catalysed by 17beta-estradiol 17-dehydrogenase / very-long-chain 3-oxoacyl-CoA reductase: MVES1_000508.
  Thymidine <=> dTMP. dTMP + H2O <=> Thymidine + Orthophosphate (R01569, EC 3.1.3.5). Catalysed by 5'-nucleotidase: MVES1_003744.
  Urea <=> HCO3-. Urea + 2 H2O <=> HCO3- + 2 Ammonia (R13420, EC 3.5.1.5). Catalysed by urease: URE1 (80903006).
  Tetrahydrobiopterin <=> 7,8-Dihydrobiopterin. Tetrahydrobiopterin + NADP+ <=> 7,8-Dihydrobiopterin + NADPH + H+ (R11765, EC 1.5.1.3). Catalysed by dihydrofolate reductase: MVES1_000813.
  Very-long-chain acyl-CoA <=> Very-long-chain trans-2,3-dehydroacyl-CoA. Very-long-chain acyl-CoA + NADP+ <=> Very-long-chain trans-2,3-dehydroacyl-CoA + NADPH + H+ (R10828, EC 1.3.1.93). Catalysed by very-long-chain enoyl-CoA reductase: TSC13 (80900633).
  Sphinganine <=> Sphinganine 1-phosphate. ATP + Sphinganine <=> ADP + Sphinganine 1-phosphate (R02976, EC 2.7.1.91). Catalysed by sphingosine kinase: LCB4.
  Sphinganine 1-phosphate <=> Ethanolamine phosphate. Sphinganine 1-phosphate <=> Ethanolamine phosphate + Hexadecanal (R02464, EC 4.1.2.27). Catalysed by sphinganine-1-phosphate aldolase: DPL1.
  Sphinganine <=> Dihydroceramide. Dihydroceramide + H2O <=> Fatty acid + Sphinganine (R06518, EC 3.5.1.23). Catalysed by dihydroceramidase: MVES1_000219 (80899726).
  Phytosphingosine <=> Phytoceramide. C26-CoA + Phytosphingosine <=> CoA + Phytoceramide (R06527, EC 2.3.1.297). Catalysed by very-long-chain ceramide synthase: lag1, LAG1.
  N-Acylsphingosine <=> Sphingomyelin. Sphingomyelin + H2O <=> N-Acylsphingosine + Choline phosphate (R02541, EC 3.1.4.12). Catalysed by sphingomyelin phosphodiesterase 2: ISC1 (80900930).
  S-(Hydroxymethyl)glutathione <=> S-Formylglutathione. S-(Hydroxymethyl)glutathione + NAD+ <=> S-Formylglutathione + NADH + H+ (R06983, EC 1.1.1.284). Catalysed by S-(hydroxymethyl)glutathione dehydrogenase / alcohol dehydrogenase: MVES1_002173.
  5-Oxoproline <=> L-Glutamate. ATP + 5-Oxoproline + 2 H2O <=> ADP + Orthophosphate + L-Glutamate (R00251, EC 3.5.2.9). Catalysed by 5-oxoprolinase (ATP-hydrolysing): MVES1_000413 (80899920).
  Propanoate <=> Propanoyl-CoA. ATP + Propanoate + CoA <=> AMP + Diphosphate + Propanoyl-CoA (R00925, EC 6.2.1.1). Catalysed by acetyl-CoA synthetase: ACS1.
  myo-Inositol 4-phosphate <=> myo-Inositol. myo-Inositol 4-phosphate + H2O <=> myo-Inositol + Orthophosphate (R01186, EC 3.1.3.25). Catalysed by myo-inositol-1(or 4)-monophosphatase: MVES1_002951.
  5-Hydroxy-L-tryptophan <=> 5-Hydroxy-N-formylkynurenine. 5-Hydroxy-L-tryptophan + Oxygen <=> 5-Hydroxy-N-formylkynurenine (R02702, EC 1.13.11.52). Catalysed by indoleamine 2,3-dioxygenase: MVES1_002730.
  3,4-Dihydroxymandelaldehyde <=> 3,4-Dihydroxyphenylethyleneglycol. 3,4-Dihydroxyphenylethyleneglycol + NAD+ <=> 3,4-Dihydroxymandelaldehyde + NADH + H+ (R04880, EC 1.1.1.1). Catalysed by S-(hydroxymethyl)glutathione dehydrogenase / alcohol dehydrogenase: MVES1_002173.
  3'-Phosphoadenylyl sulfate <=> Adenylyl sulfate. 3'-Phosphoadenylyl sulfate + H2O <=> Adenylyl sulfate + Orthophosphate (R00508, EC 3.1.3.7). Catalysed by 3'(2'), 5'-bisphosphate nucleotidase: MET22 (80902898).
  sn-Glycerol 3-phosphate <=> Glycerol. sn-Glycerol 3-phosphate + H2O <=> Glycerol + Orthophosphate (R00841, EC 3.1.3.21). Catalysed by glycerol-1-phosphatase: MVES1_003913 (80903424); (DL)-glycerol-3-phosphatase: MVES1_000897 (80900404).
  sn-Glycerol 3-phosphate <=> Glycerone phosphate. sn-Glycerol 3-phosphate + NAD+ <=> Glycerone phosphate + NADH + H+ (R00842, EC 1.1.1.8). Catalysed by glycerol-3-phosphate dehydrogenase (NAD+): MVES1_000020 (80899527).
  sn-Glycerol 3-phosphate <=> Glycerone phosphate. sn-Glycerol 3-phosphate + FAD <=> Glycerone phosphate + FADH2 (R00848, EC 1.1.5.3). Catalysed by glycerol-3-phosphate dehydrogenase: GUT2 (80903476).
  2-Acetyl-1-alkyl-sn-glycero-3-phosphocholine <=> 1-Organyl-2-lyso-sn-glycero-3-phosphocholine. Acetyl-CoA + 1-Organyl-2-lyso-sn-glycero-3-phosphocholine <=> CoA + 2-Acetyl-1-alkyl-sn-glycero-3-phosphocholine (R03437, EC 2.3.1.67). Catalysed by lysophospholipid acyltransferase: MVES1_000267.
  1-Organyl-2-lyso-sn-glycero-3-phosphocholine <=> 1-Radyl-2-acyl-sn-glycero-3-phosphocholine. 1-Radyl-2-acyl-sn-glycero-3-phosphocholine + H2O <=> 1-Organyl-2-lyso-sn-glycero-3-phosphocholine + Carboxylate (R07387, EC 3.1.1.4). Catalysed by cytosolic phospholipase A2: MVES1_002535.
  1,2-Diacyl-sn-glycerol <=> Triacylglycerol. Phospholipid + 1,2-Diacyl-sn-glycerol <=> Lysophospholipid + Triacylglycerol (R05333, EC 2.3.1.158). Catalysed by phospholipid:diacylglycerol acyltransferase: LRO1 (80903441).
  cis-4-Hydroxy-D-proline <=> 1-Pyrroline-4-hydroxy-2-carboxylate. cis-4-Hydroxy-D-proline + Oxygen <=> 1-Pyrroline-4-hydroxy-2-carboxylate + Hydrogen peroxide (R04221, EC 1.4.3.3). Catalysed by D-amino-acid oxidase: MVES1_002401.
  Phytic acid <=> 1-Diphosinositol pentakisphosphate. ATP + Phytic acid <=> ADP + 1-Diphosinositol pentakisphosphate (R05799, EC 2.7.4.24). Catalysed by inositol-hexakisphosphate/diphosphoinositol-pentakisphosphate 1-kinase: VIP1 (80900530).
  1-Diphosinositol pentakisphosphate <=> 1D-myo-Inositol 1,5-bis(diphosphate) 2,3,4,6-tetrakisphosphate. ATP + 1-Diphosinositol pentakisphosphate <=> ADP + 1D-myo-Inositol 1,5-bis(diphosphate) 2,3,4,6-tetrakisphosphate (R10548, EC 2.7.4.21). Catalysed by inositol-hexakisphosphate 5-kinase: KCS1 (80902935).
  Phytic acid <=> 5-PP-InsP5. ATP + Phytic acid <=> ADP + 5-PP-InsP5 (R09087, EC 2.7.4.21). Catalysed by inositol-hexakisphosphate 5-kinase: KCS1.
  5-PP-InsP5 <=> 1D-myo-Inositol 1,5-bis(diphosphate) 2,3,4,6-tetrakisphosphate. ATP + 5-PP-InsP5 <=> ADP + 1D-myo-Inositol 1,5-bis(diphosphate) 2,3,4,6-tetrakisphosphate (R08964, EC 2.7.4.24). Catalysed by inositol-hexakisphosphate/diphosphoinositol-pentakisphosphate 1-kinase: VIP1.
  1-Acylglycerol <=> 1,2-Diacyl-sn-glycerol. Acyl-CoA + 1-Acylglycerol <=> CoA + 1,2-Diacyl-sn-glycerol (R03755, EC 2.3.1.22). Catalysed by 2-acylglycerol O-acyltransferase 2: DGA1 (80901192).
  1-Acylglycerol <=> 1,2-Diacyl-sn-glycerol. 2,3-Dehydroacyl-CoA + 1-Acylglycerol <=> CoA + 1,2-Diacyl-sn-glycerol (R03756, EC 2.3.1.22). Catalysed by 2-acylglycerol O-acyltransferase 2: DGA1.
  Phosphatidylethanolamine <=> Phosphatidate. Phosphatidylethanolamine + H2O <=> Ethanolamine + Phosphatidate (R02051, EC 3.1.4.4). Catalysed by phospholipase D1/2: SPO14.
  CDP-diacylglycerol <=> Phosphatidylglycerophosphate. CDP-diacylglycerol + sn-Glycerol 3-phosphate <=> CMP + Phosphatidylglycerophosphate (R01801, EC 2.7.8.5). Catalysed by CDP-diacylglycerol---glycerol-3-phosphate 3-phosphatidyltransferase: PGS1 (80903055).
  CDP-diacylglycerol + Phosphatidylglycerol <=> Cardiolipin. Phosphatidylglycerol + CDP-diacylglycerol <=> Cardiolipin + CMP (R02030, EC 2.7.8.41). Catalysed by cardiolipin synthase (CMP-forming): MVES1_001542 (80901049).
  D-Glucose 6-phosphate <=> D-Glucose. ATP + D-Glucose <=> ADP + D-Glucose 6-phosphate (R00299, EC 2.7.1.1). Catalysed by hexokinase: hxk1.
  D-Glucose 6-phosphate <=> 1D-myo-Inositol 3-phosphate (R07324, EC 5.5.1.4). Catalysed by myo-inositol-1-phosphate synthase: INO1 (80900354).
  D-Ornithine <=> 5-Amino-2-oxopentanoic acid. D-Ornithine + H2O + Oxygen <=> 5-Amino-2-oxopentanoic acid + Ammonia + Hydrogen peroxide (R02457, EC 1.4.3.3). Catalysed by D-amino-acid oxidase: MVES1_002401.
  Glutathione <=> Cys-Gly. Glutathione + H2O <=> Cys-Gly + L-Glutamate (R00494, EC 3.4.19.13). Catalysed by gamma-glutamyltranspeptidase / glutathione hydrolase: MVES1_003688 (80903199).
  Cys-Gly <=> Glycine + L-Cysteine. Cys-Gly + H2O <=> L-Cysteine + Glycine (R00899, EC 3.4.13.-). Catalysed by Cys-Gly metallodipeptidase DUG1: MVES1_000083 (80899590).
  Glutathione <=> (5-L-Glutamyl)-L-amino acid. Glutathione + L-Amino acid <=> Cys-Gly + (5-L-Glutamyl)-L-amino acid (R01262, EC 2.3.2.2). Catalysed by gamma-glutamyltranspeptidase / glutathione hydrolase: MVES1_003688.
  Glutathione <=> R-S-Glutathione. RX + Glutathione <=> Halide + R-S-Glutathione (R03522, EC 2.5.1.18). Catalysed by glutathione S-transferase kappa 1: MVES1_002061 (80901568).
  R-S-Glutathione <=> R-S-Cysteinylglycine. R-S-Glutathione + H2O <=> R-S-Cysteinylglycine + L-Glutamate (R03916, EC 2.3.2.2). Catalysed by gamma-glutamyltranspeptidase / glutathione hydrolase: MVES1_003688.
  R-S-Cysteinylglycine <=> S-Substituted L-cysteine. R-S-Cysteinylglycine + H2O <=> S-Substituted L-cysteine + Glycine (R04951, EC 3.4.13.-). Catalysed by Cys-Gly metallodipeptidase DUG1: MVES1_000083.
  Glutathione disulfide <=> Glutathione. 2 Glutathione + NADP+ <=> Glutathione disulfide + NADPH + H+ (R00115, EC 1.8.1.7). Catalysed by glutathione reductase (NADPH): GLR1 (80902557).
  Glutathione disulfide <=> Glutathione. 2 Glutathione + ROOH <=> Glutathione disulfide + H2O + ROH (R12578, EC 1.11.1.27). Catalysed by glutaredoxin/glutathione-dependent peroxiredoxin: PRX1 (80899851).
  Pyridoxal <=> Pyridoxal phosphate. Pyridoxal phosphate + H2O <=> Pyridoxal + Orthophosphate (R00173, EC 3.1.3.74). Catalysed by pyridoxal phosphate phosphatase PHOSPHO2: MVES1_002559.
  L-Asparagine <=> L-Aspartate. ATP + L-Aspartate + L-Glutamine + H2O <=> AMP + Diphosphate + L-Asparagine + L-Glutamate (R00578, EC 6.3.5.4). Catalysed by asparagine synthase (glutamine-hydrolysing): ASN1 (80903332).
  ITP <=> IDP. ATP + IDP <=> ADP + ITP (R00722, EC 2.7.4.6). Catalysed by nucleoside-diphosphate kinase: MVES1_001046, ndk1.
  Ethanol <=> Acetaldehyde. Ethanol + NADP+ <=> Acetaldehyde + NADPH + H+ (R00746, EC 1.1.1.2). Catalysed by alcohol dehydrogenase (NADP+): MVES1_000482.
  Ethanol <=> Acetaldehyde. Ethanol + NAD+ <=> Acetaldehyde + NADH + H+ (R00754, EC 1.1.1.1). Catalysed by S-(hydroxymethyl)glutathione dehydrogenase / alcohol dehydrogenase: MVES1_002173.
  2-Oxosuccinamate <=> Oxaloacetate. 2-Oxosuccinamate + H2O <=> Oxaloacetate + Ammonia (R00348, EC 3.5.1.3). Catalysed by omega-amidase: NIT3.
  Deoxycytidine <=> dCMP. dCMP + H2O <=> Deoxycytidine + Orthophosphate (R01664, EC 3.1.3.5). Catalysed by 5'-nucleotidase: MVES1_003744.
  (R)-S-Lactoylglutathione <=> (R)-Lactate. (R)-S-Lactoylglutathione + H2O <=> Glutathione + (R)-Lactate (R01736, EC 3.1.2.6). Catalysed by hydroxyacylglutathione hydrolase: GLO2 (80900756).
  O-Acetyl-L-homoserine <=> L-Homoserine. Acetyl-CoA + L-Homoserine <=> CoA + O-Acetyl-L-homoserine (R01776, EC 2.3.1.31). Catalysed by homoserine O-acetyltransferase/O-succinyltransferase: MET2.
  D-Glucosamine <=> D-Glucosamine 6-phosphate. ATP + D-Glucosamine <=> ADP + D-Glucosamine 6-phosphate (R01961, EC 2.7.1.1). Catalysed by hexokinase: hxk1.
  O-Acetyl-L-homoserine <=> L-Homocysteine. O-Acetyl-L-homoserine + Thiosulfate + Thioredoxin + H+ <=> L-Homocysteine + Sulfite + Thioredoxin disulfide + Acetate (R02026). Catalysed by cystathionine gamma-synthase: MVES1_002417.
  Arachidonate <=> Phosphatidylcholine. Phosphatidylcholine + H2O <=> 1-Acyl-sn-glycero-3-phosphocholine + Arachidonate (R01317, EC 3.1.1.4). Catalysed by cytosolic phospholipase A2: MVES1_002535.
  Nicotinamide-beta-riboside <=> Nicotinamide D-ribonucleotide. Nicotinamide D-ribonucleotide + H2O <=> Nicotinamide-beta-riboside + Orthophosphate (R02323, EC 3.1.3.5). Catalysed by 5'-nucleotidase: MVES1_003744.
  Nicotinamide D-ribonucleotide <=> NAD+. NAD+ + H2O <=> AMP + Nicotinamide D-ribonucleotide (R00103, EC 3.6.1.22). Catalysed by NAD+ diphosphatase: NPY1.
  Nicotinamide D-ribonucleotide <=> NAD+. ATP + Nicotinamide D-ribonucleotide <=> Diphosphate + NAD+ (R00137, EC 2.7.7.1, 2.7.7.18). Catalysed by nicotinamide mononucleotide adenylyltransferase: MVES1_002201; nicotinamide-nucleotide adenylyltransferase: MVES1_000256.
  Deoxyuridine <=> dUMP. dUMP + H2O <=> Deoxyuridine + Orthophosphate (R02102, EC 3.1.3.5). Catalysed by 5'-nucleotidase: MVES1_003744.
  (R)-Lactaldehyde <=> Methylglyoxal. (R)-Lactaldehyde + NAD+ <=> Methylglyoxal + NADH + H+ (R02527, EC 1.1.1.79). Catalysed by glyoxylate/hydroxypyruvate reductase: MVES1_002285.
  N-Trimethyl-2-aminoethylphosphonate <=> CMP-N-trimethyl-2-aminoethylphosphonate. CTP + N-Trimethyl-2-aminoethylphosphonate <=> Diphosphate + CMP-N-trimethyl-2-aminoethylphosphonate (R02590, EC 2.7.7.15). Catalysed by choline-phosphate cytidylyltransferase: PCT1.
  beta-D-Fructose 2,6-bisphosphate <=> beta-D-Fructose 6-phosphate. beta-D-Fructose 2,6-bisphosphate + H2O <=> beta-D-Fructose 6-phosphate + Orthophosphate (R02731, EC 3.1.3.46). Catalysed by fructose-2,6-bisphosphatase: MVES1_001684 (80901191).
  Pantetheine <=> Pantetheine 4'-phosphate. ATP + Pantetheine <=> ADP + Pantetheine 4'-phosphate (R02971, EC 2.7.1.33). Catalysed by type II pantothenate kinase: MVES1_002143.
  Leukotriene B4 <=> Leukotriene A4. Leukotriene A4 + H2O <=> Leukotriene B4 (R03057, EC 3.3.2.6). Catalysed by leukotriene-A4 hydrolase: LAP2 (80900977).
  O-Acetyl-L-homoserine <=> L-Cystathionine. O-Acetyl-L-homoserine + L-Cysteine <=> L-Cystathionine + Acetate (R03217, EC 2.5.1.48). Catalysed by cystathionine gamma-synthase: MVES1_002417.
  2-Hydroxyglutarate <=> 2-Oxoglutarate. 2-Hydroxyglutarate + FAD <=> 2-Oxoglutarate + FADH2 (R03534, EC 1.1.99.2). Catalysed by 2-hydroxyglutarate dehydrogenase: MVES1_002853 (80902360).
  Cyanate <=> Carbamate. Cyanate + H+ + HCO3- <=> CO2 + Carbamate (R03546, EC 4.2.1.104). Catalysed by cyanate lyase: cyn1 (80901673).
  Carbamate <=> Carbamoyl phosphate. ATP + Carbamate <=> ADP + Carbamoyl phosphate (R01395, EC 6.3.5.5). Catalysed by carbamoyl-phosphate synthase large subunit: CPA2; carbamoyl-phosphate synthase small subunit: CPA1; carbamoyl-phosphate synthase / aspartate carbamoyltransferase: URA2.
  Linoleate <=> Phosphatidylcholine. Phosphatidylcholine + H2O <=> 1-Acyl-sn-glycero-3-phosphocholine + Linoleate (R07064, EC 3.1.1.4). Catalysed by cytosolic phospholipase A2: MVES1_002535.
  Glutaminyl-tRNA <=> L-Glutamine. ATP + L-Glutamine + tRNA(Gln) <=> AMP + Diphosphate + Glutaminyl-tRNA (R03652, EC 6.1.1.18). Catalysed by glutaminyl-tRNA synthetase: GLN4 (80902142).
  Tryparedoxin <=> Tryparedoxin disulfide. 2'-Deoxyribonucleoside diphosphate + Tryparedoxin disulfide + H2O <=> Ribonucleoside diphosphate + Tryparedoxin (R08363, EC 1.17.4.1). Catalysed by ribonucleoside-diphosphate reductase subunit M1: RNR1; ribonucleoside-diphosphate reductase subunit M2: RNR2.
  Protein lysine <=> Protein N6-methyl-L-lysine. Protein lysine + S-Adenosyl-L-methionine <=> Protein N6-methyl-L-lysine + S-Adenosyl-L-homocysteine (R03875, EC 2.1.1.360). Catalysed by [histone H3]-lysine79 N-trimethyltransferase: DOT1 (80900084).
  Protein N6-methyl-L-lysine <=> Protein N6,N6-dimethyl-L-lysine. S-Adenosyl-L-methionine + Protein N6-methyl-L-lysine <=> S-Adenosyl-L-homocysteine + Protein N6,N6-dimethyl-L-lysine (R04866, EC 2.1.1.360). Catalysed by [histone H3]-lysine79 N-trimethyltransferase: DOT1.
  Protein N6,N6-dimethyl-L-lysine <=> Protein N6,N6,N6-trimethyl-L-lysine. S-Adenosyl-L-methionine + Protein N6,N6-dimethyl-L-lysine <=> S-Adenosyl-L-homocysteine + Protein N6,N6,N6-trimethyl-L-lysine (R04867, EC 2.1.1.360). Catalysed by [histone H3]-lysine79 N-trimethyltransferase: DOT1.
  Glutaminyl-tRNA <=> L-Glutamyl-tRNA(Gln). Glutaminyl-tRNA + L-Glutamate + Orthophosphate + ADP <=> L-Glutamyl-tRNA(Gln) + L-Glutamine + ATP + H2O (R03905, EC 6.3.5.7). Catalysed by aspartyl-tRNA(Asn)/glutamyl-tRNA(Gln) amidotransferase subunit B: MVES1_001462 (80900969).
  3-Hydroxyisovaleryl-CoA <=> 3-Methylcrotonyl-CoA. 3-Hydroxyisovaleryl-CoA <=> 3-Methylcrotonyl-CoA + H2O (R04137, EC 4.2.1.17). Catalysed by enoyl-CoA hydratase: ECHS1.
  (2S,3S)-3-Hydroxy-2-methylbutanoyl-CoA <=> 2-Methylacetoacetyl-CoA. (2S,3S)-3-Hydroxy-2-methylbutanoyl-CoA + NAD+ <=> 2-Methylacetoacetyl-CoA + NADH + H+ (R04203, EC 1.1.1.35). Catalysed by 3-hydroxyacyl-CoA dehydrogenase: MVES1_000984.
  (2S,3S)-3-Hydroxy-2-methylbutanoyl-CoA <=> 2-Methylbut-2-enoyl-CoA. (2S,3S)-3-Hydroxy-2-methylbutanoyl-CoA <=> 2-Methylbut-2-enoyl-CoA + H2O (R04204, EC 4.2.1.17). Catalysed by enoyl-CoA hydratase: ECHS1.
  2-Methylbut-2-enoyl-CoA <=> (S)-2-Methylbutanoyl-CoA. (S)-2-Methylbutanoyl-CoA + Acceptor <=> 2-Methylbut-2-enoyl-CoA + Reduced acceptor (R03172, EC 1.3.8.5, 1.3.8.7). Catalysed by acyl-CoA dehydrogenase: MVES1_003932; short-chain 2-methylacyl-CoA dehydrogenase: MVES1_000295.
  O-1-Alk-1-enyl-2-acyl-sn-glycero-3-phosphoethanolamine <=> 1-Alkenyl-2-acylglycerol. O-1-Alk-1-enyl-2-acyl-sn-glycero-3-phosphoethanolamine + H2O <=> 1-Alkenyl-2-acylglycerol + Ethanolamine phosphate (R07381, EC 3.1.4.3). Catalysed by phospholipase C: MVES1_004013.
  O-1-Alk-1-enyl-2-acyl-sn-glycero-3-phosphoethanolamine <=> 2-Acyl-1-(1-alkenyl)-sn-glycero-3-phosphate. O-1-Alk-1-enyl-2-acyl-sn-glycero-3-phosphoethanolamine + H2O <=> 2-Acyl-1-(1-alkenyl)-sn-glycero-3-phosphate + Ethanolamine (R07385, EC 3.1.4.4). Catalysed by phospholipase D1/2: SPO14.
  5-Hydroxykynurenamine <=> 5-Hydroxykynurenine. 5-Hydroxykynurenamine + CO2 <=> 5-Hydroxykynurenine (R04909, EC 4.1.1.28). Catalysed by aromatic-L-amino-acid/L-tryptophan decarboxylase: MVES1_003398.
  L-Selenocysteine <=> L-Selenocystathionine. O-Phosphorylhomoserine + L-Selenocysteine <=> L-Selenocystathionine + Orthophosphate (R04944, EC 2.5.1.48). Catalysed by cystathionine gamma-synthase: MVES1_002417.
  Selenohomocysteine <=> L-Selenomethionine. Selenohomocysteine + 5-Methyltetrahydropteroyltri-L-glutamate <=> L-Selenomethionine + Tetrahydropteroyltri-L-glutamate (R09365, EC 2.1.1.14). Catalysed by 5-methyltetrahydropteroyltriglutamate--homocysteine methyltransferase: MET6.
  L-Selenocysteine <=> L-Selenocystathionine. O-Succinyl-L-homoserine + L-Selenocysteine <=> L-Selenocystathionine + Succinate (R04946, EC 2.5.1.48). Catalysed by cystathionine gamma-synthase: MVES1_002417.
  trans-3-Chloroallyl aldehyde <=> trans-3-Chloro-2-propene-1-ol. trans-3-Chloro-2-propene-1-ol + NAD+ <=> trans-3-Chloroallyl aldehyde + NADH + H+ (R05233, EC 1.1.1.1). Catalysed by S-(hydroxymethyl)glutathione dehydrogenase / alcohol dehydrogenase: MVES1_002173.
  cis-3-Chloroallyl aldehyde <=> cis-3-Chloro-2-propene-1-ol. cis-3-Chloro-2-propene-1-ol + NAD+ <=> cis-3-Chloroallyl aldehyde + NADH + H+ (R05234, EC 1.1.1.1). Catalysed by S-(hydroxymethyl)glutathione dehydrogenase / alcohol dehydrogenase: MVES1_002173.
  L-Allothreonine <=> Glycine. L-Allothreonine <=> Glycine + Acetaldehyde (R06171, EC 4.1.2.48). Catalysed by threonine aldolase: MVES1_000614.
  1-(1-Alkenyl)-sn-glycero-3-phosphoethanolamine <=> O-1-Alk-1-enyl-2-acyl-sn-glycero-3-phosphoethanolamine. O-1-Alk-1-enyl-2-acyl-sn-glycero-3-phosphoethanolamine + H2O <=> 1-(1-Alkenyl)-sn-glycero-3-phosphoethanolamine + Carboxylate (R07379, EC 3.1.1.4). Catalysed by cytosolic phospholipase A2: MVES1_002535.
  Phosphatidylinositol-3,4,5-trisphosphate <=> 1-Phosphatidyl-1D-myo-inositol 3,4-bisphosphate. Phosphatidylinositol-3,4,5-trisphosphate + H2O <=> 1-Phosphatidyl-1D-myo-inositol 3,4-bisphosphate + Orthophosphate (R09827, EC 3.1.3.36). Catalysed by synaptojanin: MVES1_003432.
  Very-long-chain (3R)-3-hydroxyacyl-CoA <=> Very-long-chain 3-oxoacyl-CoA. Very-long-chain (3R)-3-hydroxyacyl-CoA + NADP+ <=> Very-long-chain 3-oxoacyl-CoA + NADPH + H+ (R10826, EC 1.1.1.330). Catalysed by 17beta-estradiol 17-dehydrogenase / very-long-chain 3-oxoacyl-CoA reductase: MVES1_000508.
  Very-long-chain (3R)-3-hydroxyacyl-CoA <=> Very-long-chain trans-2,3-dehydroacyl-CoA. Very-long-chain (3R)-3-hydroxyacyl-CoA <=> Very-long-chain trans-2,3-dehydroacyl-CoA + H2O (R10827, EC 4.2.1.134). Catalysed by very-long-chain (3R)-3-hydroxyacyl-CoA dehydratase: MVES1_002192 (80901699).
  L-Allothreonine <=> L-2-Amino-3-oxobutanoic acid. L-Allothreonine + NADP+ <=> L-2-Amino-3-oxobutanoic acid + NADPH + H+ (R10851, EC 1.1.1.381). Catalysed by 3-hydroxy acid dehydrogenase / malonic semialdehyde reductase: MVES1_001144.
  (S)-2-Aminobutanoate <=> gamma-L-Glutamyl-L-2-aminobutyrate. ATP + L-Glutamate + (S)-2-Aminobutanoate <=> ADP + Orthophosphate + gamma-L-Glutamyl-L-2-aminobutyrate (R10993, EC 6.3.2.2). Catalysed by glutamate---cysteine ligase catalytic subunit: GSH1.
  gamma-L-Glutamyl-L-2-aminobutyrate <=> Ophthalmate. ATP + gamma-L-Glutamyl-L-2-aminobutyrate + Glycine <=> ADP + Orthophosphate + Ophthalmate (R10994, EC 6.3.2.3). Catalysed by glutathione synthase: GSH2.
  1-Phosphatidyl-1D-myo-inositol 3,5-bisphosphate <=> 1-Phosphatidyl-1D-myo-inositol 3-phosphate. 1-Phosphatidyl-1D-myo-inositol 3,5-bisphosphate + H2O <=> 1-Phosphatidyl-1D-myo-inositol 3-phosphate + Orthophosphate (R12124, EC 3.1.3.-). Catalysed by phosphatidylinositol 3,5-bisphosphate 5-phosphatase: FIG4 (80899566).
  C22972 <=> C22966 + Hexadecanoic acid. C22972 + H2O <=> C22966 + Hexadecanoic acid (R12687, EC 3.-.-.-). Catalysed by GPI inositol-deacylase: BST1.

Other genes on the map:
  CYT1 (80901895): ubiquinol-cytochrome c reductase cytochrome c1 subunit [K00413]
  QCR2 (80901793): ubiquinol-cytochrome c reductase core subunit 2 [K00415]
  OLE1 (80901470): stearoyl-CoA desaturase (Delta-9 desaturase) [K00507; EC 1.14.19.1]
  ATP4 (80900380): F-type H+-transporting ATPase subunit b [K02127]
  ATP1 (80900409): F-type H+-transporting ATPase subunit alpha [K02132]
  ATP2 (80900449): F-type H+-transporting ATPase subunit beta [K02133; EC 7.1.2.2]
  ATP16 (80902152): F-type H+-transporting ATPase subunit delta [K02134]
  ATP3 (80902817): F-type H+-transporting ATPase subunit gamma [K02136]
  ATP7 (80902350): F-type H+-transporting ATPase subunit d [K02138]
  MVES1_001728 (80901235): F-type H+-transporting ATPase subunit g [K02140]
  MVES1_002460 (80901967): F-type H+-transporting ATPase subunit h [K02141]
  VMA13 (80900190): V-type H+-transporting ATPase subunit H [K02144]
  VMA6 (80901309): V-type H+-transporting ATPase subunit d [K02146]
  VMA2 (80903473): V-type H+-transporting ATPase subunit B [K02147]
  VMA5 (80900322): V-type H+-transporting ATPase subunit C [K02148]
  VMA8 (80901067): V-type H+-transporting ATPase subunit D [K02149]
  VMA4 (80901243): V-type H+-transporting ATPase subunit E [K02150]
  VMA7 (80902645): V-type H+-transporting ATPase subunit F [K02151]
  MVES1_002380 (80901887): V-type H+-transporting ATPase subunit G [K02152]
  MVES1_003812 (80903323): V-type H+-transporting ATPase subunit a [K02154]
  COX11 (80902868): cytochrome c oxidase assembly protein subunit 11 [K02258]
  cox5 (80900160): cytochrome c oxidase subunit 4 [K02263]
  COX6 (80902676): cytochrome c oxidase subunit 5a [K02264]
  COX4 (80899979): cytochrome c oxidase subunit 5b [K02265]
  COX6A (80901137): cytochrome c oxidase subunit 6a [K02266]
  NdufS4 (80902097): NADH dehydrogenase (ubiquinone) Fe-S protein 4 [K03937]
  MVES1_001999 (80901506): NADH dehydrogenase (ubiquinone) Fe-S protein 6 [K03939]
  MVES1_000781 (80900288): NADH dehydrogenase (ubiquinone) 1 alpha subcomplex subunit 2 [K03946]
  EFM5 (80901327): NADH dehydrogenase (ubiquinone) 1 alpha subcomplex subunit 9 [K03953]
  ACP2 (80902874): NADH dehydrogenase (ubiquinone) 1 alpha/beta subcomplex 1, acyl-carrier protein [K03955]
  MVES1_003730 (80903241): NADH dehydrogenase (ubiquinone) 1 beta subcomplex subunit 8 [K03964]
  ALG3_2 (80903096): GPI-anchor transamidase subunit GAA1 [K05289]
  GPI17 (80899582): GPI-anchor transamidase subunit S [K05291]
  GPI16 (80900834): GPI-anchor transamidase subunit T [K05292]
  MVES1_000337 (80899844): omega-6 fatty acid desaturase / acyl-lipid omega-6 desaturase (Delta-12 desaturase) [K10256; EC 1.14.19.6, 1.14.19.22]
  MVES1_000380 (80899887): L-ornithine N5-monooxygenase [K10531; EC 1.14.13.195, 1.14.13.196]
  MVES1_001007 (80900514): NADH dehydrogenase (ubiquinone) 1 alpha subcomplex subunit 13 [K11353]
  FBP26 (80902981): 6-phosphofructo-2-kinase / fructose-2,6-biphosphatase 2 [K19029; EC 2.7.1.105, 3.1.3.46]
  GUP1 (80899623): membrane-bound O-acyltransferase GUP1_2 [K25162]

Modules complete in this genome:
  C10-C20 isoprenoid biosynthesis, non-plant eukaryotes (M00367)
  Histidine biosynthesis, PRPP => histidine (M00026)
  Ubiquinone biosynthesis, eukaryotes, 4-hydroxybenzoate + polyprenyl-PP => ubiquinone (M00128)
  Adenine ribonucleotide biosynthesis, IMP => ADP,ATP (M00049)
  Pyrimidine ribonucleotide biosynthesis, UMP => UDP/UTP,CDP/CTP (M00052)
  Polyamine biosynthesis, arginine => ornithine => putrescine (M00134)
  Deoxyribonucleotide biosynthesis, ADP/GDP/CDP/UDP => dATP/dGTP/dCTP/dUTP (M00053)
  beta-Oxidation, acyl-CoA synthesis (M00086)
  Citrate cycle, first carbon oxidation, oxaloacetate => 2-oxoglutarate (M00010)
  Glyoxylate cycle (M00012)
  Gluconeogenesis, oxaloacetate => fructose-6P (M00003)
  PRPP biosynthesis, ribose-5P => PRPP (M00005)
  Pentose phosphate pathway, oxidative phase, glucose-6P => ribulose-5P (M00006)
  Fatty acid elongation in endoplasmic reticulum (M00415)
  Pentose phosphate pathway, non-oxidative phase, fructose-6P => ribose-5P (M00007)
  Sphingosine degradation (M00100)
  UDP-Glc biosynthesis, Glc => UDP-Glc (M00549)
  UDP-Gal biosynthesis, Gal => UDP-Gal (M00554)
  N-glycan precursor trimming (M00073)
  beta-Oxidation (M00087)
  Phosphatidylethanolamine (PE) biosynthesis, PA => PS => PE (M00093)
  Heme biosynthesis, animals and fungi, glycine => heme (M00868)
  Arginine biosynthesis, ornithine => arginine (M00844)
  Lipoic acid biosynthesis, eukaryotes, octanoyl-ACP => dihydrolipoyl-H (M00882)
  NAD biosynthesis, tryptophan => quinolinate => NAD (M00912)
  Pyridoxal phosphate biosynthesis, R5P + glyceraldehyde-3P + glutamine => pyridoxal-P (M00916)
  UDP-Galf biosynthesis, UDP-Glc => UDP-Galf (M01004)
  UDP-GlcNAc biosynthesis, GlcNAc => UDP-GlcNAc (M01003)
  GDP-Man biosynthesis, Man => GDP-Man (M01015)
  GDP-Man biosynthesis, Fru-6P => GDP-Man (M01000)
